One subsystem of EMBL GEMs Campylobacter lari RM2100 RM2100 ATCC BAA 1060D, a genome-scale metabolic model of Campylobacter lari RM2100 RM2100 ATCC BAA 1060D: 3 reactions and 2 genes.
The model file names no subsystems; reactions are grouped by the subsystem or pathway that their identifiers have in BiGG, VMH, KEGG or MetaCyc, so a group may be only a fragment of its pathway.

- CTP + H+ + H2O => Ammonium + UTP in the cytosol. DCTP deaminase (EC 3.5.4.13), encoded by WP_012661997.1.
- H+ + IDP + Phosphoenolpyruvate => ITP + Pyruvate in the cytosol. Pyruvate kinase(5) (EC 2.7.1.40), encoded by WP_012661210.1.
- Cytosine + Alpha-D-Ribose 1-phosphate => Cytidine + Phosphate in the cytosol. Pyrimidine-nucleoside phosphorylase (cytosine) (EC 2.4.2.2), no gene assigned.

Genes: WP_012661997.1, WP_012661210.1

Subsystem: Pyrimidine metabolism